L-valine degradation I in an organism or community that the file does not name
Subsystem of Coproplasma_stercoravium_corn_gapFilled_adapted (ParkinsonLab/Chicken_microbiome), a genome-scale metabolic model of an organism or community that the file does not name. It holds 3 reactions.

1. L-Leucine:2-oxoglutarate aminotransferase (rxn00806_c0), EC 2.6.1.42
   2-Oxoglutarate + L-Leucine <-> L-Glutamate + 4MOP  (cytosol)

2. L-Valine:2-oxoglutarate aminotransferase (rxn00903_c0), EC 2.6.1.42
   2-Oxoglutarate + L-Valine <-> L-Glutamate + 3-Methyl-2-oxobutanoate  (cytosol)

3. L-Isoleucine:2-oxoglutarate aminotransferase (rxn01575_c0), EC 2.6.1.42
   2-Oxoglutarate + L-Isoleucine <-> L-Glutamate + 3MOP  (cytosol)